Lactobacillus plantarum WCFS1 (zimmmermann-kogadeeva-group/GEMsembler): Exchange/demand reaction
Organism: Lactiplantibacillus plantarum WCFS1
175 reactions and 114 genes.
The model file names no subsystems; reactions are grouped by the subsystem or pathway that their identifiers have in BiGG, VMH, KEGG or MetaCyc, so a group may be only a fragment of its pathway.

- ATP + H2O → ADP + H+ + phosphate in the cytoplasm. Demand for ATP, Cytosolic, no gene assigned.
- → DNA replication in the cytoplasm. DNA replication, encoded by 220668.9.peg.1 and 220668.9.peg.1273 and 220668.9.peg.1363 and 220668.9.peg.1379 and 220668.9.peg.1551 and 220668.9.peg.1552 and 220668.9.peg.1559 and 220668.9.peg.1583 and 220668.9.peg.1592 and 220668.9.peg.1593 and 220668.9.peg.1600 and 220668.9.peg.1657 and 220668.9.peg.1802 and 220668.9.peg.2 and 220668.9.peg.5 and 220668.9.peg.586 and 220668.9.peg.592 and 220668.9.peg.6 and 220668.9.peg.8 and 220668.9.peg.965 and 220668.9.peg.966.
- → Protein biosynthesis in the cytoplasm. Protein biosynthesis, encoded by (220668.9.peg.11 and 220668.9.peg.1110 and 220668.9.peg.1165 and 220668.9.peg.1274 and 220668.9.peg.1276 and 220668.9.peg.1277 and 220668.9.peg.1294 and 220668.9.peg.1311 and 220668.9.peg.1312 and 220668.9.peg.1321 and 220668.9.peg.1341 and 220668.9.peg.1343 and 220668.9.peg.1364 and 220668.9.peg.1372 and 220668.9.peg.1383 and 220668.9.peg.1387 and 220668.9.peg.1468 and 220668.9.peg.1658 and 220668.9.peg.1659 and 220668.9.peg.1666 and 220668.9.peg.1673 and 220668.9.peg.1674 and 220668.9.peg.1733 and 220668.9.peg.1740 and 220668.9.peg.1800 and 220668.9.peg.1801 and 220668.9.peg.1848 and 220668.9.peg.1871 and 220668.9.peg.1927 and 220668.9.peg.1963 and 220668.9.peg.1970 and 220668.9.peg.2350 and 220668.9.peg.3082 and 220668.9.peg.354 and 220668.9.peg.374 and 220668.9.peg.413 and 220668.9.peg.421 and 220668.9.peg.451 and 220668.9.peg.456 and 220668.9.peg.509 and 220668.9.peg.510 and 220668.9.peg.515 and 220668.9.peg.520 and 220668.9.peg.521 and 220668.9.peg.522 and 220668.9.peg.7 and 220668.9.peg.813 and 220668.9.peg.858 and 220668.9.peg.866 and 220668.9.peg.867 and 220668.9.peg.870 and 220668.9.peg.871 and 220668.9.peg.872 and 220668.9.peg.873 and 220668.9.peg.874 and 220668.9.peg.875 and 220668.9.peg.876 and 220668.9.peg.877 and 220668.9.peg.878 and 220668.9.peg.879 and 220668.9.peg.880 and 220668.9.peg.881 and 220668.9.peg.882 and 220668.9.peg.883 and 220668.9.peg.884 and 220668.9.peg.885 and 220668.9.peg.886 and 220668.9.peg.887 and 220668.9.peg.888 and 220668.9.peg.889 and 220668.9.peg.890 and 220668.9.peg.894 and 220668.9.peg.895 and 220668.9.peg.896 and 220668.9.peg.898 and 220668.9.peg.9 and 220668.9.peg.912 and 220668.9.peg.913 and 220668.9.peg.968 and 220668.9.peg.969 and 220668.9.peg.970) or (220668.9.peg.11 and 220668.9.peg.1110 and 220668.9.peg.1165 and 220668.9.peg.1274 and 220668.9.peg.1276 and 220668.9.peg.1277 and 220668.9.peg.1294 and 220668.9.peg.1311 and 220668.9.peg.1312 and 220668.9.peg.1321 and 220668.9.peg.1341 and 220668.9.peg.1343 and 220668.9.peg.1364 and 220668.9.peg.1372 and 220668.9.peg.1383 and 220668.9.peg.1387 and 220668.9.peg.1468 and 220668.9.peg.1658 and 220668.9.peg.1659 and 220668.9.peg.1666 and 220668.9.peg.1673 and 220668.9.peg.1674 and 220668.9.peg.1733 and 220668.9.peg.1740 and 220668.9.peg.1800 and 220668.9.peg.1801 and 220668.9.peg.1848 and 220668.9.peg.1927 and 220668.9.peg.1963 and 220668.9.peg.1970 and 220668.9.peg.2350 and 220668.9.peg.3082 and 220668.9.peg.354 and 220668.9.peg.374 and 220668.9.peg.413 and 220668.9.peg.421 and 220668.9.peg.451 and 220668.9.peg.456 and 220668.9.peg.509 and 220668.9.peg.510 and 220668.9.peg.520 and 220668.9.peg.521 and 220668.9.peg.522 and 220668.9.peg.7 and 220668.9.peg.866 and 220668.9.peg.867 and 220668.9.peg.870 and 220668.9.peg.871 and 220668.9.peg.872 and 220668.9.peg.873 and 220668.9.peg.874 and 220668.9.peg.875 and 220668.9.peg.876 and 220668.9.peg.877 and 220668.9.peg.878 and 220668.9.peg.879 and 220668.9.peg.880 and 220668.9.peg.881 and 220668.9.peg.882 and 220668.9.peg.883 and 220668.9.peg.884 and 220668.9.peg.885 and 220668.9.peg.886 and 220668.9.peg.887 and 220668.9.peg.888 and 220668.9.peg.889 and 220668.9.peg.890 and 220668.9.peg.894 and 220668.9.peg.895 and 220668.9.peg.896 and 220668.9.peg.898 and 220668.9.peg.9 and 220668.9.peg.912 and 220668.9.peg.913 and 220668.9.peg.968 and 220668.9.peg.969 and 220668.9.peg.970) or (220668.9.peg.11 and 220668.9.peg.1110 and 220668.9.peg.1165 and 220668.9.peg.1274 and 220668.9.peg.1276 and 220668.9.peg.1277 and 220668.9.peg.1294 and 220668.9.peg.1311 and 220668.9.peg.1312 and 220668.9.peg.1321 and 220668.9.peg.1341 and 220668.9.peg.1343 and 220668.9.peg.1364 and 220668.9.peg.1372 and 220668.9.peg.1383 and 220668.9.peg.1387 and 220668.9.peg.1468 and 220668.9.peg.1658 and 220668.9.peg.1659 and 220668.9.peg.1666 and 220668.9.peg.1673 and 220668.9.peg.1674 and 220668.9.peg.1733 and 220668.9.peg.1740 and 220668.9.peg.1800 and 220668.9.peg.1801 and 220668.9.peg.1848 and 220668.9.peg.1927 and 220668.9.peg.1963 and 220668.9.peg.1970 and 220668.9.peg.2350 and 220668.9.peg.3082 and 220668.9.peg.354 and 220668.9.peg.374 and 220668.9.peg.421 and 220668.9.peg.451 and 220668.9.peg.456 and 220668.9.peg.509 and 220668.9.peg.510 and 220668.9.peg.520 and 220668.9.peg.521 and 220668.9.peg.522 and 220668.9.peg.7 and 220668.9.peg.858 and 220668.9.peg.866 and 220668.9.peg.867 and 220668.9.peg.870 and 220668.9.peg.871 and 220668.9.peg.872 and 220668.9.peg.873 and 220668.9.peg.874 and 220668.9.peg.875 and 220668.9.peg.876 and 220668.9.peg.877 and 220668.9.peg.878 and 220668.9.peg.879 and 220668.9.peg.880 and 220668.9.peg.881 and 220668.9.peg.882 and 220668.9.peg.883 and 220668.9.peg.884 and 220668.9.peg.885 and 220668.9.peg.886 and 220668.9.peg.887 and 220668.9.peg.888 and 220668.9.peg.889 and 220668.9.peg.890 and 220668.9.peg.894 and 220668.9.peg.895 and 220668.9.peg.896 and 220668.9.peg.898 and 220668.9.peg.9 and 220668.9.peg.912 and 220668.9.peg.913 and 220668.9.peg.968 and 220668.9.peg.969 and 220668.9.peg.970) or (220668.9.peg.11 and 220668.9.peg.1110 and 220668.9.peg.1165 and 220668.9.peg.1274 and 220668.9.peg.1276 and 220668.9.peg.1277 and 220668.9.peg.1294 and 220668.9.peg.1311 and 220668.9.peg.1312 and 220668.9.peg.1321 and 220668.9.peg.1341 and 220668.9.peg.1343 and 220668.9.peg.1364 and 220668.9.peg.1372 and 220668.9.peg.1383 and 220668.9.peg.1387 and 220668.9.peg.1658 and 220668.9.peg.1659 and 220668.9.peg.1666 and 220668.9.peg.1673 and 220668.9.peg.1674 and 220668.9.peg.1733 and 220668.9.peg.1740 and 220668.9.peg.1800 and 220668.9.peg.1801 and 220668.9.peg.1848 and 220668.9.peg.1927 and 220668.9.peg.1963 and 220668.9.peg.1970 and 220668.9.peg.2350 and 220668.9.peg.3082 and 220668.9.peg.354 and 220668.9.peg.374 and 220668.9.peg.421 and 220668.9.peg.451 and 220668.9.peg.456 and 220668.9.peg.509 and 220668.9.peg.510 and 220668.9.peg.520 and 220668.9.peg.521 and 220668.9.peg.522 and 220668.9.peg.7 and 220668.9.peg.813 and 220668.9.peg.858 and 220668.9.peg.866 and 220668.9.peg.867 and 220668.9.peg.870 and 220668.9.peg.871 and 220668.9.peg.872 and 220668.9.peg.873 and 220668.9.peg.874 and 220668.9.peg.875 and 220668.9.peg.876 and 220668.9.peg.877 and 220668.9.peg.878 and 220668.9.peg.879 and 220668.9.peg.880 and 220668.9.peg.881 and 220668.9.peg.882 and 220668.9.peg.883 and 220668.9.peg.884 and 220668.9.peg.885 and 220668.9.peg.886 and 220668.9.peg.887 and 220668.9.peg.888 and 220668.9.peg.889 and 220668.9.peg.890 and 220668.9.peg.894 and 220668.9.peg.895 and 220668.9.peg.896 and 220668.9.peg.898 and 220668.9.peg.9 and 220668.9.peg.912 and 220668.9.peg.913 and 220668.9.peg.968 and 220668.9.peg.969 and 220668.9.peg.970) or (220668.9.peg.11 and 220668.9.peg.1110 and 220668.9.peg.1165 and 220668.9.peg.1274 and 220668.9.peg.1276 and 220668.9.peg.1277 and 220668.9.peg.1294 and 220668.9.peg.1311 and 220668.9.peg.1312 and 220668.9.peg.1341 and 220668.9.peg.1343 and 220668.9.peg.1364 and 220668.9.peg.1372 and 220668.9.peg.1383 and 220668.9.peg.1387 and 220668.9.peg.1468 and 220668.9.peg.1658 and 220668.9.peg.1659 and 220668.9.peg.1666 and 220668.9.peg.1673 and 220668.9.peg.1674 and 220668.9.peg.1733 and 220668.9.peg.1740 and 220668.9.peg.1800 and 220668.9.peg.1801 and 220668.9.peg.1848 and 220668.9.peg.1927 and 220668.9.peg.1963 and 220668.9.peg.1970 and 220668.9.peg.2350 and 220668.9.peg.3082 and 220668.9.peg.354 and 220668.9.peg.374 and 220668.9.peg.413 and 220668.9.peg.421 and 220668.9.peg.451 and 220668.9.peg.456 and 220668.9.peg.509 and 220668.9.peg.510 and 220668.9.peg.515 and 220668.9.peg.520 and 220668.9.peg.521 and 220668.9.peg.522 and 220668.9.peg.7 and 220668.9.peg.866 and 220668.9.peg.867 and 220668.9.peg.870 and 220668.9.peg.871 and 220668.9.peg.872 and 220668.9.peg.873 and 220668.9.peg.874 and 220668.9.peg.875 and 220668.9.peg.876 and 220668.9.peg.877 and 220668.9.peg.878 and 220668.9.peg.879 and 220668.9.peg.880 and 220668.9.peg.881 and 220668.9.peg.882 and 220668.9.peg.883 and 220668.9.peg.884 and 220668.9.peg.885 and 220668.9.peg.886 and 220668.9.peg.887 and 220668.9.peg.888 and 220668.9.peg.889 and 220668.9.peg.890 and 220668.9.peg.894 and 220668.9.peg.895 and 220668.9.peg.896 and 220668.9.peg.898 and 220668.9.peg.9 and 220668.9.peg.912 and 220668.9.peg.913 and 220668.9.peg.968 and 220668.9.peg.969 and 220668.9.peg.970) or (220668.9.peg.11 and 220668.9.peg.1110 and 220668.9.peg.1165 and 220668.9.peg.1274 and 220668.9.peg.1276 and 220668.9.peg.1277 and 220668.9.peg.1294 and 220668.9.peg.1311 and 220668.9.peg.1312 and 220668.9.peg.1341 and 220668.9.peg.1343 and 220668.9.peg.1364 and 220668.9.peg.1372 and 220668.9.peg.1383 and 220668.9.peg.1387 and 220668.9.peg.1468 and 220668.9.peg.1658 and 220668.9.peg.1659 and 220668.9.peg.1666 and 220668.9.peg.1673 and 220668.9.peg.1674 and 220668.9.peg.1733 and 220668.9.peg.1740 and 220668.9.peg.1800 and 220668.9.peg.1801 and 220668.9.peg.1848 and 220668.9.peg.1927 and 220668.9.peg.1963 and 220668.9.peg.1970 and 220668.9.peg.2350 and 220668.9.peg.3082 and 220668.9.peg.354 and 220668.9.peg.374 and 220668.9.peg.421 and 220668.9.peg.451 and 220668.9.peg.456 and 220668.9.peg.509 and 220668.9.peg.510 and 220668.9.peg.515 and 220668.9.peg.520 and 220668.9.peg.521 and 220668.9.peg.522 and 220668.9.peg.7 and 220668.9.peg.858 and 220668.9.peg.866 and 220668.9.peg.867 and 220668.9.peg.870 and 220668.9.peg.871 and 220668.9.peg.872 and 220668.9.peg.873 and 220668.9.peg.874 and 220668.9.peg.875 and 220668.9.peg.876 and 220668.9.peg.877 and 220668.9.peg.878 and 220668.9.peg.879 and 220668.9.peg.880 and 220668.9.peg.881 and 220668.9.peg.882 and 220668.9.peg.883 and 220668.9.peg.884 and 220668.9.peg.885 and 220668.9.peg.886 and 220668.9.peg.887 and 220668.9.peg.888 and 220668.9.peg.889 and 220668.9.peg.890 and 220668.9.peg.894 and 220668.9.peg.895 and 220668.9.peg.896 and 220668.9.peg.898 and 220668.9.peg.9 and 220668.9.peg.912 and 220668.9.peg.913 and 220668.9.peg.968 and 220668.9.peg.969 and 220668.9.peg.970) or (220668.9.peg.11 and 220668.9.peg.1110 and 220668.9.peg.1165 and 220668.9.peg.1274 and 220668.9.peg.1276 and 220668.9.peg.1277 and 220668.9.peg.1294 and 220668.9.peg.1311 and 220668.9.peg.1312 and 220668.9.peg.1341 and 220668.9.peg.1343 and 220668.9.peg.1364 and 220668.9.peg.1372 and 220668.9.peg.1383 and 220668.9.peg.1387 and 220668.9.peg.1658 and 220668.9.peg.1659 and 220668.9.peg.1666 and 220668.9.peg.1673 and 220668.9.peg.1674 and 220668.9.peg.1733 and 220668.9.peg.1740 and 220668.9.peg.1800 and 220668.9.peg.1801 and 220668.9.peg.1848 and 220668.9.peg.1927 and 220668.9.peg.1963 and 220668.9.peg.1970 and 220668.9.peg.2350 and 220668.9.peg.3082 and 220668.9.peg.354 and 220668.9.peg.374 and 220668.9.peg.413 and 220668.9.peg.421 and 220668.9.peg.451 and 220668.9.peg.456 and 220668.9.peg.509 and 220668.9.peg.510 and 220668.9.peg.515 and 220668.9.peg.520 and 220668.9.peg.521 and 220668.9.peg.522 and 220668.9.peg.7 and 220668.9.peg.813 and 220668.9.peg.866 and 220668.9.peg.867 and 220668.9.peg.870 and 220668.9.peg.871 and 220668.9.peg.872 and 220668.9.peg.873 and 220668.9.peg.874 and 220668.9.peg.875 and 220668.9.peg.876 and 220668.9.peg.877 and 220668.9.peg.878 and 220668.9.peg.879 and 220668.9.peg.880 and 220668.9.peg.881 and 220668.9.peg.882 and 220668.9.peg.883 and 220668.9.peg.884 and 220668.9.peg.885 and 220668.9.peg.886 and 220668.9.peg.887 and 220668.9.peg.888 and 220668.9.peg.889 and 220668.9.peg.890 and 220668.9.peg.894 and 220668.9.peg.895 and 220668.9.peg.896 and 220668.9.peg.898 and 220668.9.peg.9 and 220668.9.peg.912 and 220668.9.peg.913 and 220668.9.peg.968 and 220668.9.peg.969 and 220668.9.peg.970) or (220668.9.peg.11 and 220668.9.peg.1110 and 220668.9.peg.1165 and 220668.9.peg.1274 and 220668.9.peg.1276 and 220668.9.peg.1277 and 220668.9.peg.1294 and 220668.9.peg.1311 and 220668.9.peg.1312 and 220668.9.peg.1341 and 220668.9.peg.1343 and 220668.9.peg.1364 and 220668.9.peg.1372 and 220668.9.peg.1383 and 220668.9.peg.1387 and 220668.9.peg.1658 and 220668.9.peg.1659 and 220668.9.peg.1666 and 220668.9.peg.1673 and 220668.9.peg.1674 and 220668.9.peg.1733 and 220668.9.peg.1740 and 220668.9.peg.1800 and 220668.9.peg.1801 and 220668.9.peg.1848 and 220668.9.peg.1927 and 220668.9.peg.1963 and 220668.9.peg.1970 and 220668.9.peg.2350 and 220668.9.peg.3082 and 220668.9.peg.354 and 220668.9.peg.374 and 220668.9.peg.421 and 220668.9.peg.451 and 220668.9.peg.456 and 220668.9.peg.509 and 220668.9.peg.510 and 220668.9.peg.515 and 220668.9.peg.520 and 220668.9.peg.521 and 220668.9.peg.522 and 220668.9.peg.7 and 220668.9.peg.813 and 220668.9.peg.858 and 220668.9.peg.866 and 220668.9.peg.867 and 220668.9.peg.870 and 220668.9.peg.871 and 220668.9.peg.872 and 220668.9.peg.873 and 220668.9.peg.874 and 220668.9.peg.875 and 220668.9.peg.876 and 220668.9.peg.877 and 220668.9.peg.878 and 220668.9.peg.879 and 220668.9.peg.880 and 220668.9.peg.881 and 220668.9.peg.882 and 220668.9.peg.883 and 220668.9.peg.884 and 220668.9.peg.885 and 220668.9.peg.886 and 220668.9.peg.887 and 220668.9.peg.888 and 220668.9.peg.889 and 220668.9.peg.890 and 220668.9.peg.894 and 220668.9.peg.895 and 220668.9.peg.896 and 220668.9.peg.898 and 220668.9.peg.9 and 220668.9.peg.912 and 220668.9.peg.913 and 220668.9.peg.968 and 220668.9.peg.969 and 220668.9.peg.970).
- → RNA transcription in the cytoplasm. RNA transcription, encoded by 220668.9.peg.1378 and 220668.9.peg.1386 and 220668.9.peg.1579 and 220668.9.peg.1656 and 220668.9.peg.1728 and 220668.9.peg.1867 and 220668.9.peg.30 and 220668.9.peg.3081 and 220668.9.peg.31 and 220668.9.peg.863 and 220668.9.peg.864 and 220668.9.peg.897.
Boundary reactions, cytoplasm, leaves the system: 2-(Hydroxymethyl)phenol; 4-Hydroxy-benzyl alcohol; S-Adenosyl-4-methylthio-2-oxobutanoate; glycolaldehyde; Hydroquinone; Sodium; Biotin; 5-Deoxyadenosine; teichuronic acid (GlcA + GalNac, 45 repeating unit).
Boundary reactions, cytoplasm, both ways: 4,5-dihydroxy-2,3-pentanedione; Produced biomass; Sulfur.
Boundary reactions, extracellular, both ways: Propane-1,3-diol; (3,4-dihydroxyphenyl)acetate; 3-Hydroxyphenylacetate; 4-Aminobenzoate; 4-Amino-5-hydroxymethyl-2-methylpyrimidine; 5-Methyltetrahydrofolate; 7-Aminoclonazepam; chenodeoxycholate; lithocholate; taurolithocholate; glycolithocholate; Glycodeoxycholic Acid; Acetate; Acetaldehyde; N-acetyl-D-glucosamine; N-acetylneuraminate; 2-Oxoglutarate; D-alanine; L-alanine; L-alanyl-L-aspartate; L-alanyl-L-glutamine; L-alanyl-L-glutamate; L-alanylglycine; L-alanyl-L-histidine; L-alanyl-L-leucine; L-alanyl-L-threonine; Allantoin; 7-Amino Nitrozepam; L-arabinose; Arbutin; L-arginine; arsenite; arsenate; Biotin; benzoate; Benzamide; calcium(2+); Cadmium; cellobiose; L-cysteinylglycine; Chloramphenicol; Choline; Cholate; Choline sulfate; Citrate; Chloride; Carbon dioxide; Co2+; L-Carnitine; cytosine; Cu2+; Clonazepam; deoxycholic acid; Dextrin; glycochenodeoxycholate; 1,4-Dihydroxy-2-naphthoate; 2-deoxy-D-ribose; Ethanol; Fe2+; Fe3+; Ferrichrome; Folate; Formate; D-Fructose; D-Galactose; galactitol; glycocholate; D-glucose; D-gluconate; L-glutamine; L-glutamate; Glycine; Glycyl-L-asparagine; Glycyl-L-aspartate; glycine betaine; Glycerol; Glycerol 3-phosphate; Gly-Cys; Glycyl-L-glutamine; Glycyl-L-glutamate; Glycylleucine; Glycyl-L-methionine; Glycylphenylalanine; Glycylproline; Glycyl-L-tyrosine; proton; Water; Hydrogen sulfide; Hg2+; L-histidine; Hypoxanthine; L-isoleucine; myo-inositol; potassium; Kestose (2 fru, 1 glc inulin-type fructo-oligosaccharide); Kestopentaose (4 fru, 1 glc inulin-type fructo-oligosaccharide); Kestotetraose (3 fru, 1 glc inulin-type fructo-oligosaccharide); D-lactate; L-lactate; Lactulose; Lactose; L-leucine; L-lysine; L-malate; Maltose; Maltohexaose; maltotriose; D-Mannose; mannotriose (beta-1,4); Melibiose; D-Methionine; L-methionine; L-methionyl-L-alanine; L-Methionine Sulfoxide; magnesium; Mn2+; D-Mannitol; Sodium; Nitrosochloramphenicol; Ammonium; NMN; Nitrite; Nitrate; Nitrazepam, Benzalin, Neozepam; O2; oxalate(2-); Lead; L-phenylalanine; hydrogenphosphate; (R)-Pantothenate; L-proline; Putrescine; Pyridoxal; Pyridoxine; Raffinose; D-ribose; Riboflavin; Salicin; D-glucitol; D-serine; L-serine; sulfate; Spermidine; Stachyose; Succinate; Sucrose; Taurine; taurocholate; taurochenodeoxycholate; Taurodeoxycholic acid.
Boundary reactions, extracellular, both ways: 5,6,7,8-Tetrahydrofolate; Thiamin; Trehalose; uracil; L-valine; Xanthine; aldehydo-D-xylose; Xylooligosaccharide, xylotetraose; Zinc.

Genes: 220668.9.peg.1, 220668.9.peg.1273, 220668.9.peg.1363, 220668.9.peg.1379, 220668.9.peg.1551, 220668.9.peg.1552, 220668.9.peg.1559, 220668.9.peg.1583, 220668.9.peg.1592, 220668.9.peg.1593, 220668.9.peg.1600, 220668.9.peg.1657, 220668.9.peg.1802, 220668.9.peg.2, 220668.9.peg.5, 220668.9.peg.586, 220668.9.peg.592, 220668.9.peg.6, 220668.9.peg.8, 220668.9.peg.965, 220668.9.peg.966, 220668.9.peg.11, 220668.9.peg.1110, 220668.9.peg.1165, 220668.9.peg.1274, 220668.9.peg.1276, 220668.9.peg.1277, 220668.9.peg.1294, 220668.9.peg.1311, 220668.9.peg.1312, 220668.9.peg.1321, 220668.9.peg.1341, 220668.9.peg.1343, 220668.9.peg.1364, 220668.9.peg.1372, 220668.9.peg.1383, 220668.9.peg.1387, 220668.9.peg.1468, 220668.9.peg.1658, 220668.9.peg.1659, 220668.9.peg.1666, 220668.9.peg.1673, 220668.9.peg.1674, 220668.9.peg.1733, 220668.9.peg.1740, 220668.9.peg.1800, 220668.9.peg.1801, 220668.9.peg.1848, 220668.9.peg.1871, 220668.9.peg.1927, 220668.9.peg.1963, 220668.9.peg.1970, 220668.9.peg.2350, 220668.9.peg.3082, 220668.9.peg.354, 220668.9.peg.374, 220668.9.peg.413, 220668.9.peg.421, 220668.9.peg.451, 220668.9.peg.456, 220668.9.peg.509, 220668.9.peg.510, 220668.9.peg.515, 220668.9.peg.520, 220668.9.peg.521, 220668.9.peg.522, 220668.9.peg.7, 220668.9.peg.813, 220668.9.peg.858, 220668.9.peg.866, 220668.9.peg.867, 220668.9.peg.870, 220668.9.peg.871, 220668.9.peg.872, 220668.9.peg.873, 220668.9.peg.874, 220668.9.peg.875, 220668.9.peg.876, 220668.9.peg.877, 220668.9.peg.878, 220668.9.peg.879, 220668.9.peg.880, 220668.9.peg.881, 220668.9.peg.882, 220668.9.peg.883, 220668.9.peg.884, 220668.9.peg.885, 220668.9.peg.886, 220668.9.peg.887, 220668.9.peg.888, 220668.9.peg.889, 220668.9.peg.890, 220668.9.peg.894, 220668.9.peg.895, 220668.9.peg.896, 220668.9.peg.898, 220668.9.peg.9, 220668.9.peg.912, 220668.9.peg.913, 220668.9.peg.968, 220668.9.peg.969, 220668.9.peg.970, 220668.9.peg.1378, 220668.9.peg.1386, 220668.9.peg.1579, 220668.9.peg.1656, 220668.9.peg.1728, 220668.9.peg.1867, 220668.9.peg.30, 220668.9.peg.3081, 220668.9.peg.31, 220668.9.peg.863, 220668.9.peg.864, 220668.9.peg.897